# 1-Acyl-sn-glycero-3-phosphoethanolamine (N-C16:0) metabolism (SMP0677872)

Organism: Haemophilus influenzae
Category: Metabolite Pathway / Metabolic
Propagated by homology from SMP0653487

## Description
The metabolism of 1-Acyl-sn-glycero-3-phosphoethanolamine compounds represents a tightly coordinated sequence of biosynthetic and degradative processes that connect lipid metabolism with central carbon pathways such as glycolysis. The pathway typically begins with the formation of glycerol 3-phosphate, generated through the NADPH-dependent reduction of dihydroxyacetone phosphate (DHAP) by glycerol-3-phosphate dehydrogenase, linking the lipid pathway to glycolytic intermediates. This glycerol 3-phosphate then serves as a foundational scaffold for phospholipid biosynthesis. In the first acylation step, glycerol-3-phosphate acyltransferase transfers an acyl group from a corresponding acyl-CoA (such as lauroyl-, myristoyl-, or palmitoyl-CoA) to the sn-1 position, producing a lysophosphatidic acid (LysoPA) species. A second acyl chain, typically unsaturated, is added at the sn-2 position by 1-acylglycerol-3-phosphate O-acyltransferase, forming a fully acylated phosphatidic acid (PA). This PA is then activated by CDP-diglyceride synthetase using cytidine triphosphate (CTP) to yield CDP-diacylglycerol (CDP-DG), a key intermediate in the biosynthesis of phospholipids. Through the action of phosphatidylserine synthase, L-serine is incorporated to form phosphatidylserine (PS), which is subsequently decarboxylated by phosphatidylserine decarboxylase to produce phosphatidylethanolamine (PE). This PE can then undergo N-acylation of its ethanolamine headgroup, catalyzed by phospholipase A1, which transfers an additional acyl group (often saturated) from an acyl-CoA to form 1-Acyl-sn-glycero-3-phosphoethanolamine (N-acyl-PE). At this point, the N-acyl-PE molecule may function as a membrane-associated signaling or structural lipid. However, it can also be routed back into central metabolism. Glycerophosphoryl diester phosphodiesterase hydrolyzes the compound to yield 1-acyl-sn-glycerol 3-phosphate, ethanolamine, and a proton. The liberated ethanolamine is further catabolized by ethanolamine ammonia-lyase, which converts it into acetaldehyde and ammonia. Acetaldehyde is then oxidized by acetaldehyde dehydrogenase in the presence of NAD⁺ and Coenzyme A to form acetyl-CoA, a core metabolic intermediate that feeds directly into the TCA cycle or glycolysis via the acetyl-CoA.